Prevotella_9 (cgj-tang/MAMBO_MCMC_run), a genome-scale metabolic model of an organism or community that the file does not name: subsystems with one or two reactions
The model file names no subsystems; reactions are grouped by the subsystem or pathway that their identifiers have in BiGG, VMH, KEGG or MetaCyc, so a group may be only a fragment of its pathway.

- ATP + Acetate + H+ <=> ADP + Acetylphosphate in the cytosol_0. ATP:acetate phosphotransferase (EC 2.7.2.1, 2.7.2.15), encoded by kb|g.2934.peg.1968.
- Phosphate + Acetyl-CoA + H+ <=> CoA + Acetylphosphate in the cytosol_0. Acetyl-CoA:orthophosphate acetyltransferase (EC 2.3.1.8), encoded by kb|g.2934.peg.1578.
Subsystem: Taurine and hypotaurine metabolism

- ATP + H+ + Lipoate <=> PPi + Lipoyl-AMP in the cytosol_0. ATP:lipoate adenylyltransferase (EC 2.7.7.63), encoded by kb|g.2934.peg.2384.
Subsystem: Lipoic acid metabolism

- S-Ribosylhomocysteine => Homocysteine + 4-5-dihydroxy-2-3-pentanedione in the cytosol_0. S-(5-deoxy-D-ribos-5-yl)-L-homocysteine homocysteine-lyase (EC 4.4.1.21), encoded by kb|g.2934.peg.1718.
Subsystem: S-adenosyl-L-methionine cycle I

- UDP-glucose + D-glucose-6-phosphate <=> UDP + Trehalose 6-phosphate in the cytosol_0. UDPglucose:D-glucose-6-phosphate 1-alpha-D-glucosyltransferase (EC 2.4.1.15), encoded by kb|g.2934.peg.485.
Subsystem: trehalose biosynthesis I

- H2O + 4-Nitrophenyl phosphate => Phosphate + H+ + PNP in the cytosol_0. 4-Nitrophenyl phosphate phosphohydrolase (EC 3.1.3.1, 3.1.3.2, 3.1.3.41), encoded by (kb|g.2934.peg.1112) or (kb|g.2934.peg.1663) or (kb|g.2934.peg.491).
Subsystem: Aminobenzoate degradation

- H2O + GTP => Formate + H+ + 7,8-Dihydroneopterin 3'-triphosphate in the cytosol_0. GTP 7,8-8,9-dihydrolase (EC 3.5.4.16), encoded by kb|g.2934.peg.2397.
- H+ + 1-4-Dihydroxy-2-naphthoate + Farnesylfarnesylgeraniol => CO2 + PPi + 2-Demethylmenaquinol 8 in the cytosol_0. 1,4-dihydroxy-2-naphthoate octaprenyltransferase (EC 2.5.1.74), encoded by unknown gene.
Subsystem: superpathway of chorismate metabolism

- L-Alanine <=> D-Alanine in the cytosol_0. L-Alanine racemase (EC 5.1.1.1), encoded by kb|g.2934.peg.2408.
- ATP + 2 D-Alanine => ADP + Phosphate + H+ + Ala-Ala in the cytosol_0. D-AlanineD-Alanine ligase (ADP-forming) (EC 6.3.2.4), encoded by kb|g.2934.peg.1429.
Subsystem: D-Alanine metabolism

- NADP + L-Malate => NADPH + CO2 + Pyruvate in the cytosol_0. (S)-Malate:NADP+ oxidoreductase(oxaloacetate-decarboxylating) (EC 1.1.1.40), encoded by kb|g.2934.peg.176.
- ATP + Phosphate + Pyruvate + H+ <=> PPi + AMP + Phosphoenolpyruvate in the cytosol_0. ATP:pyruvate,orthophosphate phosphotransferase (EC 2.7.9.1), encoded by kb|g.2934.peg.1337.
Subsystem: Pyruvate metabolism

- Isopentenyldiphosphate + Geranylgeranyl diphosphate => PPi + pendp in the cytosol_0. GGTT (EC 2.5.1.81), encoded by (kb|g.2934.peg.1841) or (kb|g.2934.peg.1996).
Subsystem: ophiobolin F biosynthesis

- H2O + Cys-Gly <=> Glycine + L-Cysteine in the cytosol_0. membrane alanyl aminopeptidase (EC 3.4.11.1, 3.4.11.2, 3.4.11.23), encoded by ((kb|g.2934.peg.198) or (kb|g.2934.peg.217)) or (kb|g.2934.peg.669).
- NADPH + H+ + Oxidized glutathione => NADP + 2 GSH in the cytosol_0. glutathione:NADP+ oxidoreductase (EC 1.6.4.2, 1.8.1.7), encoded by unknown gene.
Subsystem: Glutathione metabolism

- D-Arabinose5-phosphate <=> D-Ribulose5-phosphate in the cytosol_0. D-Arabinose-5-phosphate ketol-isomerase (EC 5.3.1.13), encoded by kb|g.2934.peg.1382.
Subsystem: superpathway of (Kdo)2-lipid A biosynthesis

- D-fructose-6-phosphate + Glyceraldehyde3-phosphate <=> D-Xylulose5-phosphate + D-Erythrose4-phosphate in the cytosol_0. D-Fructose 6-phosphate:D-glyceraldehyde-3-phosphate glycolaldehyde (EC 2.2.1.1), encoded by kb|g.2934.peg.1933.
- Sedoheptulose 1,7-bisphosphate <=> Glycerone-phosphate + D-Erythrose4-phosphate in the cytosol_0. Sedoheptulose 1,7-bisphosphate D-glyceraldehyde-3-phosphate-lyase (EC 4.1.2.-, 4.1.2.13), encoded by kb|g.2934.peg.914.
Subsystem: Carbon fixation in photosynthetic organisms

- ADP [cytosol_0] + Phosphate [cytosol_0] + 4 H+ [extracellular_0] <=> H2O [cytosol_0] + ATP [cytosol_0] + 3 H+ [cytosol_0]. ATP synthase (four protons for one ATP) (EC 3.6.3.14, 7.1.2.2), encoded by unknown genes and (kb|g.2934.peg.1400) and unknown gene and (kb|g.2934.peg.1967) and (kb|g.2934.peg.1130) and (kb|g.2934.peg.1730) and unknown gene and (kb|g.2934.peg.1363).
Subsystem: ATP biosynthesis

- ATP + Sedoheptulose7-phosphate <=> ADP + Sedoheptulose 1,7-bisphosphate in the cytosol_0. ATP:Sedoheptulose 7-phosphate 1-phosphotransferase (EC 2.7.1.11), encoded by kb|g.2934.peg.1703.
Subsystem: sedoheptulose bisphosphate bypass

- ATP + CoA + H+ + ocdca => PPi + AMP + strcoa in the cytosol_0. fatty-acid--CoA ligase (octadecanoate) (EC 6.2.1.3), encoded by (kb|g.2934.peg.2369) or (kb|g.2934.peg.166).
- ATP + CoA + H+ + Myristic acid => PPi + AMP + Myristoyl-CoA in the cytosol_0. fatty-acid--CoA ligase (tetradecanoate) (EC 6.2.1.3), encoded by (kb|g.2934.peg.2369) or (kb|g.2934.peg.166).
Subsystem: long-chain fatty acid activation

- NADPH + FMN + H+ => NADP + FMNH2 in the cytosol_0. FMNH2:NADP+ oxidoreductase (EC 1.5.1.-, 1.5.1.29, 1.5.1.38), encoded by kb|g.2934.peg.2118.
Subsystem: Butirosin and neomycin biosynthesis

- L-Alanine + H+ + Pimeloyl-CoA => CoA + CO2 + 8-Amino-7-oxononanoate in the cytosol_0. 6-Carboxyhexanoyl-CoA:L-alanine C-carboxyhexanoyltransferase (EC 2.3.1.47), encoded by kb|g.2934.peg.732.
Subsystem: Biotin metabolism

- H2O + 2-Phosphoglycolate => Phosphate + H+ + Glycolate in the cytosol_0. 2-Phosphoglycolate phosphohydrolase (EC 3.1.3.18), encoded by kb|g.2934.peg.596.
Subsystem: Glyoxylate and dicarboxylate metabolism

- S-Dihydroorotate + Ubiquinone-8 => Orotate + Ubiquinol-8 in the cytosol_0. dihydoorotic acid dehydrogenase (quinone8) (EC 1.3.3.1, 1.3.5.2), encoded by (kb|g.2934.peg.2088) and (kb|g.2934.peg.2036).
Subsystem: superpathway of histidine, purine, and pyrimidine biosynthesis

- 2-Oxoglutarate + L-Phenylalanine <=> L-Glutamate + Phenylpyruvate in the cytosol_0. L-Phenylalanine:2-oxoglutarate aminotransferase (EC 2.6.1.1, 2.6.1.5, 2.6.1.57), encoded by (kb|g.2934.peg.2366) or ((kb|g.2934.peg.799) and unknown gene).
Subsystem: Phenylalanine metabolism

- Succinate + Ubiquinone-8 <=> Fumarate + Ubiquinol-8 in the cytosol_0. succinate dehydrogenase (irreversible) (EC 1.3.5.1, 1.3.99.1), encoded by ((kb|g.2934.peg.1392) and (kb|g.2934.peg.1761)) or (kb|g.2934.peg.1761).
Subsystem: aerobic respiration I (cytochrome c)

- Isopentenyldiphosphate + Farnesyldiphosphate => PPi + trans,trans,cis-Geranylgeranyl diphosphate in the cytosol_0. Farnesyl diphosphate:Isopentenyl diphosphate farnesyl transferase (EC 2.5.1.-), encoded by kb|g.2934.peg.1167.
Subsystem: rubber biosynthesis

- Fumarate + FADH2 => FAD + Succinate in the cytosol_0. Succinate:(acceptor) oxidoreductase (EC 1.3.99.1), encoded by (kb|g.2934.peg.1392) and unknown gene and (kb|g.2934.peg.1761).
Subsystem: Carbon fixation pathways in prokaryotes

- H+ + 2-isopropyl-3-oxosuccinate => CO2 + 4MOP in the cytosol_0. 2-Oxo-4-methyl-3-carboxypentanoate decarboxylation, encoded by unknown gene.
Subsystem: Valine, leucine and isoleucine biosynthesis

- CO2 + Aminoacetone <=> H+ + L-2-Amino-acetoacetate in the cytosol_0. L-2-amino-3-oxobutanoate decarboxylation (spontaneous), encoded by unknown gene.
Subsystem: aminopropanol phosphate biosynthesis II

- 2-Aminoadipate 6-semialdehyde => H2O + H+ + delta1-Piperideine-6-L-carboxylate in the cytosol_0. 2-Aminoadipate 6-semialdehyde (EC 1.4.1.18), encoded by unknown gene.
Subsystem: Tropane, piperidine and pyridine alkaloid biosynthesis

- 2-Oxo-6-aminocaproate => H2O + H+ + delta1-Piperideine-2-carboxylate in the cytosol_0. 6-Amino-2-oxohexanoate cyclation, encoded by unknown gene.
Subsystem: Lysine degradation

- NAD + CoA + 3MOP => NADH + CO2 + 2-Methylbutyryl-CoA in the cytosol_0. (S)-3-methyl-2-oxopentanoate:NAD+ 2-oxidoreductase (EC 1.2.1.-, 1.2.1.25), encoded by unknown gene.
Subsystem: L-isoleucine degradation I

- 3 H2O + 3 NADP + H2S => 3 NADPH + 4 H+ + Sulfite in the cytosol_0. hydrogen-sulfide:NADP+ oxidoreductase (EC 1.8.1.2, 1.8.2.2), encoded by unknown gene.
Subsystem: Sulfur metabolism

- kdo2-lipid a + ADP-L-glycero-D-manno-heptose => ADP + heptosyl-kdo2-lipidA in the cytosol_0. heptosyltransferase I (LPS core synthesis) (EC 2.4.-.-), encoded by unknown gene.
- ADP-L-glycero-D-manno-heptose + heptosyl-kdo2-lipidA => ADP + heptosyl-heptosyl-kdo2-lipidA in the cytosol_0. heptosyltransferase II (LPS core synthesis) (EC 2.-.-.-), encoded by unknown gene.
Subsystem: Lipid A-core biosynthesis (E. coli K-12)

- NAD + CoA + 4MOP => NADH + CO2 + Isovaleryl-CoA in the cytosol_0. 4-Methyl-2-oxopentanoate:NAD+ oxidoreductase (EC 1.2.1.25), encoded by unknown gene.
Subsystem: L-leucine degradation I